One subsystem of KBase model GCF_000224005.2, a genome-scale metabolic model of Marichromatium purpuratum 984: 3 reactions and 3 genes.
The model file names no subsystems; reactions are grouped by the subsystem or pathway that their identifiers have in BiGG, VMH, KEGG or MetaCyc, so a group may be only a fragment of its pathway.

1. ATP:D-fructose-6-phosphate 1-phosphotransferase, EC 2.7.1.11
   ATP + D-fructose-6-phosphate ⇌ ADP + H+ + D-fructose-1,6-bisphosphate  (cytosol)
   Genes: MARPU_RS01875

2. D-Fructose-1,6-bisphosphate 1-phosphohydrolase, EC 3.1.3.11
   H2O + D-fructose-1,6-bisphosphate → Phosphate + D-fructose-6-phosphate  (cytosol)
   Genes: MARPU_RS02185

3. D-fructose-1,6-bisphosphate D-glyceraldehyde-3-phosphate-lyase (glycerone-phosphate-forming), EC 4.1.2.13
   D-fructose-1,6-bisphosphate ⇌ Glycerone-phosphate + Glyceraldehyde3-phosphate  (cytosol)
   Genes: MARPU_RS13265

Genes: MARPU_RS01875, MARPU_RS02185, MARPU_RS13265

Subsystem: Methane metabolism